A KEGG organism pathway
Organism: Yersinia pestis A1122 (Prokaryotes > Bacteria > Enterobacteria > Yersinia)
Projected from a reference pathway through KEGG orthologs, so not all of it need apply to this organism.

## Reaction sequence 1
1) Pimeloyl-[acyl-carrier protein] => 8-Amino-7-oxononanoate. Pimeloyl-[acyl-carrier protein] + L-Alanine <=> 8-Amino-7-oxononanoate + Acyl-carrier protein + CO2 (R10124, EC 2.3.1.47). Catalysed by 8-amino-7-oxononanoate synthase: A1122_19630.
2) New starting compound: Pimeloyl-CoA => 8-Amino-7-oxononanoate. Pimeloyl-CoA + L-Alanine <=> 8-Amino-7-oxononanoate + CoA + CO2 (R03210, EC 2.3.1.47). Catalysed by 8-amino-7-oxononanoate synthase: A1122_19630.
3) 8-Amino-7-oxononanoate => 7,8-Diaminononanoate. S-Adenosyl-L-methionine + 8-Amino-7-oxononanoate <=> S-Adenosyl-4-methylthio-2-oxobutanoate + 7,8-Diaminononanoate (R03231, EC 2.6.1.62). Catalysed by adenosylmethionine---8-amino-7-oxononanoate aminotransferase: A1122_19620.
4) 7,8-Diaminononanoate => Dethiobiotin. ATP + 7,8-Diaminononanoate + CO2 <=> ADP + Orthophosphate + Dethiobiotin (R03182, EC 6.3.3.3). Catalysed by dethiobiotin synthetase: A1122_14800, bioD (A1122_19640).
5) Dethiobiotin => Biotin. Dethiobiotin + Sulfur donor + 2 S-Adenosyl-L-methionine + 2 e- + 2 H+ <=> Biotin + 2 L-Methionine + 2 5'-Deoxyadenosine (R01078, EC 2.8.1.6). Catalysed by biotin synthase: A1122_19625.

## Reaction sequence 2 (genes listed for only part of it)
1) Malonyl-[acyl-carrier protein] => Malonyl-[acp] methyl ester. S-Adenosyl-L-methionine + Malonyl-[acyl-carrier protein] <=> S-Adenosyl-L-homocysteine + Malonyl-[acp] methyl ester (R09543, EC 2.1.1.197). Catalysed by malonyl-CoA O-methyltransferase: A1122_19635.
2) Malonyl-[acp] methyl ester => 3-Ketoglutaryl-[acp] methyl ester. Malonyl-[acp] methyl ester + Malonyl-[acyl-carrier protein] <=> 3-Ketoglutaryl-[acp] methyl ester + CO2 + Acyl-carrier protein (R10115, EC 2.3.1.179, 2.3.1.41). Catalysed by 3-oxoacyl-[acyl-carrier-protein] synthase I: A1122_12260, A1122_18645; 3-oxoacyl-[acyl-carrier-protein] synthase II: A1122_17880, A1122_19280.
3) 3-Ketoglutaryl-[acp] methyl ester => 3-Hydroxyglutaryl-[acp] methyl ester. 3-Ketoglutaryl-[acp] methyl ester + NADPH + H+ <=> 3-Hydroxyglutaryl-[acp] methyl ester + NADP+ (R10116, EC 1.1.1.100). Catalysed by 3-oxoacyl-[acyl-carrier protein] reductase: fabG (A1122_17890), A1122_18640.
4) 3-Hydroxyglutaryl-[acp] methyl ester => Enoylglutaryl-[acp] methyl ester. 3-Hydroxyglutaryl-[acp] methyl ester <=> Enoylglutaryl-[acp] methyl ester + H2O (R10117, EC 4.2.1.59). Catalysed by 3-hydroxyacyl-[acyl-carrier-protein] dehydratase: fabZ (A1122_20745), A1122_18650.
5) Enoylglutaryl-[acp] methyl ester => Glutaryl-[acp] methyl ester. Reaction R10118. No gene is listed for this step.
6) Glutaryl-[acp] methyl ester => 3-Ketopimeloyl-[acp] methyl ester. Glutaryl-[acp] methyl ester + Malonyl-[acyl-carrier protein] <=> 3-Ketopimeloyl-[acp] methyl ester + CO2 + Acyl-carrier protein (R10119, EC 2.3.1.179, 2.3.1.41). Catalysed by 3-oxoacyl-[acyl-carrier-protein] synthase I: A1122_12260, A1122_18645; 3-oxoacyl-[acyl-carrier-protein] synthase II: A1122_17880, A1122_19280.
7) 3-Ketopimeloyl-[acp] methyl ester => 3-Hydroxypimeloyl-[acp] methyl ester. 3-Ketopimeloyl-[acp] methyl ester + NADPH + H+ <=> 3-Hydroxypimeloyl-[acp] methyl ester + NADP+ (R10120, EC 1.1.1.100). Catalysed by 3-oxoacyl-[acyl-carrier protein] reductase: fabG, A1122_18640.
8) 3-Hydroxypimeloyl-[acp] methyl ester => Enoylpimeloyl-[acp] methyl ester. 3-Hydroxypimeloyl-[acp] methyl ester <=> Enoylpimeloyl-[acp] methyl ester + H2O (R10121, EC 4.2.1.59). Catalysed by 3-hydroxyacyl-[acyl-carrier-protein] dehydratase: fabZ, A1122_18650.
9) Enoylpimeloyl-[acp] methyl ester => Pimeloyl-[acyl-carrier protein] methyl ester. Reaction R10122. No gene is listed for this step.
10) Pimeloyl-[acyl-carrier protein] methyl ester => Pimeloyl-[acyl-carrier protein]. Pimeloyl-[acyl-carrier protein] methyl ester + H2O <=> Pimeloyl-[acyl-carrier protein] + Methanol (R09725, EC 3.1.1.85). Catalysed by pimeloyl-[acyl-carrier protein] methyl ester esterase: A1122_04500.

## Further reactions
  8-Amino-7-(carboxyamino)nonanoate => Dethiobiotin. 8-Amino-7-(carboxyamino)nonanoate + ATP <=> Dethiobiotin + ADP + Orthophosphate (R12934, EC 6.3.3.3). Catalysed by dethiobiotin synthetase: A1122_14800, bioD.
  Biotin => Biotinyl-5'-AMP. ATP + Biotin <=> Diphosphate + Biotinyl-5'-AMP (R01074, EC 6.3.4.15). Catalysed by BirA family transcriptional regulator, biotin operon repressor / biotin---[acetyl-CoA-carboxylase] ligase: A1122_07055.
  Biotinyl-5'-AMP => Holo-[carboxylase]. Biotinyl-5'-AMP + Apo-[carboxylase] <=> AMP + Holo-[carboxylase] (R05145, EC 6.3.4.15). Catalysed by BirA family transcriptional regulator, biotin operon repressor / biotin---[acetyl-CoA-carboxylase] ligase: A1122_07055.
  Biotin sulfoxide => Biotin. Biotin sulfoxide + NADPH + H+ <=> Biotin + NADP+ + H2O (R10127, EC 1.-.-.-). Catalysed by biotin/methionine sulfoxide reductase: A1122_01070.

This pathway is Biotin metabolism - Yersinia pestis A1122.
KEGG pathway ypt00780
Class: Metabolism > Metabolism of cofactors and vitamins

## Modules complete in this genome
  Biotin biosynthesis, pimeloyl-ACP/CoA => biotin (M00123)
